Peroxisome - Streptococcus pneumoniae A026 (serotype 19F)
KEGG pathway spnn04146
Organism: Streptococcus pneumoniae A026 (serotype 19F) (Prokaryotes > Bacteria > Bacilli > Streptococcus)
Genes are placed on KEGG's reference pathway by orthology. The organism may not use every step.
Class: Cellular Processes > Transport and catabolism

[Genes]
  T308_01895: mevalonate kinase [K00869; EC 2.7.1.36]
  T308_03575: superoxide dismutase [K04564; EC 1.15.1.1]
